D-galactose degradation I (Leloir pathway) in Bacillus subtilis subsp. subtilis str. 168
Subsystem of Generated from BioCyc Pathway/Genome Database (Guilouf/Stage_IRISA), a genome-scale metabolic model of Bacillus subtilis subsp. subtilis str. 168. It holds 5 reactions and 4 genes.

reaction | equation | compartment | EC | gene rule | PMID
UDPglucose 4-epimerase | UDP-alpha-D-glucose <=> UDP-alpha-D-galactose | CCO-CYTOSOL | 5.1.3.2 | (ytcB [BSU30870]) or (galE [BSU38860]) | -
D-galactose 1-epimerase | beta-D-galactose => alpha-D-galactose | CCO-CYTOSOL | 5.1.3.3 | - | -
ATP:D-galactose 1-phosphotransferase | alpha-D-galactose + ATP => H+ + alpha-D-galactose 1-phosphate + ADP | CCO-CYTOSOL | 2.7.1.6 | galK [BSU38200] | -
UDPglucose:alpha-D-galactose-1-phosphate uridylyltransferase | UDP-alpha-D-glucose + alpha-D-galactose 1-phosphate => UDP-alpha-D-galactose + alpha-D-glucopyranose 1-phosphate | CCO-CYTOSOL | 2.7.7.12 | galT [BSU38190] | -
RXN-10639 | alpha-D-glucopyranose 1-phosphate <=> beta-D-glucose 1-phosphate | CCO-CYTOSOL | - | - | -